Gut microbiome atlas model msp_0760: Glycerolipid metabolism
Organism: Clostridium sp. 29 15 & CAG:265 (metagenomic species pangenome msp_0760)
11 reactions.
The model file names no subsystems; reactions are grouped by the subsystem or pathway that their identifiers have in BiGG, VMH, KEGG or MetaCyc, so a group may be only a fragment of its pathway.

- NADH + H+ + D-Glyceraldehyde → NAD + Glycerol in the cytosol. Glycerol:NAD+ oxidoreductase (EC 1.1.1.1, 1.1.1.2, 1.1.1.21, 1.1.1.72), no gene assigned.
- ATP + Glycerol → ADP + Glycerol-3-phosphate in the cytosol. ATP:glycerol 3-phosphotransferase (EC 2.7.1.30), no gene assigned.
- Glycerol-3-phosphate + Acyl-CoA → CoA + 1-Acyl-sn-glycerol 3-phosphate in the cytosol. acyl-CoA:sn-glycerol-3-phosphate 1-O-acyltransferase (EC 2.3.1.15), no gene assigned.
- 1-Acyl-sn-glycerol 3-phosphate + Acyl-CoA → CoA + 1,2-diacyl-sn-glycerol 3-phosphate in the cytosol. 1-acylglycerol-3-phosphate O-acyltransferase (EC 2.3.1.51), no gene assigned.
- NADPH + H+ + D-Glyceraldehyde → NADP + Glycerol in the cytosol. Glycerol:NADP+ oxidoreductase (EC 1.1.1.1, 1.1.1.2, 1.1.1.21, 1.1.1.72), no gene assigned.
- H2O + NAD + D-Glyceraldehyde → NADH + 2 H+ + Glycerate in the cytosol. D-Glyceraldehyde:NAD+ oxidoreductase (EC 1.2.1.3), no gene assigned.
- H2O + DGDG → Galactose + MGDG in the cytosol. Digalactosyl-diacylglycerol galactohydrolase (EC 3.2.1.22), no gene assigned.
- ATP + 1,2-Diacyl-sn-glycerol → ADP + 1,2-diacyl-sn-glycerol 3-phosphate in the cytosol. ATP:1,2-diacylglycerol 3-phosphotransferase (EC 2.7.1.107), no gene assigned.
- UDP-glucose + 1,2-Diacyl-sn-glycerol ⇌ UDP + Glcbeta1->3acyl2Gro in the cytosol. UDPglucose:1,2-diacylglycerol 3-D-glucosyltransferase (EC 2.4.1.157), no gene assigned.
- UDP-glucose + Glcbeta1->3acyl2Gro ⇌ UDP + Diglucosyl-diacylglycerol in the cytosol. Diglucosyl diacylglycerol synthase (EC 2.4.1.-), no gene assigned.
- Phosphatidylglycerol + Diglucosyl-diacylglycerol ⇌ 1,2-Diacyl-sn-glycerol + Glycerophosphoglycoglycerolipid in the cytosol. Phosphatidylglycerol:membrane-derived-oligosaccharide-D-glucose (EC 2.7.8.20), no gene assigned.